One subsystem of 487.517 (emmamglass/Bacterial_Pathogens_GENRE_Database), a genome-scale metabolic model of Neisseria meningitidis: 10 reactions and 9 genes.
The model file names no subsystems; reactions are grouped by the subsystem or pathway that their identifiers have in BiGG, VMH, KEGG or MetaCyc, so a group may be only a fragment of its pathway.
Gene identifiers with a prefix, such as nmw:NMAA_0968, appear to be sequence matches in KEGG and can belong to other species.

- D-Ribulose5-phosphate -> 3-4-dihydroxy-2-butanone4-phosphate + Formate + H+ in the cytosol. 3,4-Dihydroxy-2-butanone 4-phosphate synthase (EC 4.1.99.12), encoded by nmw:NMAA_0968.
- 4--1-D-Ribitylamino-5-aminouracil + 3-4-dihydroxy-2-butanone4-phosphate -> 6-7-Dimethyl-8--1-D-ribityllumazine + 2 H2O + Phosphate + H+ in the cytosol. 5-amino-6-(D-ribitylamino)uracil butanedionetransferase (EC 2.5.1.78), encoded by nme:NMB0684.
- H+ + 2 6-7-Dimethyl-8--1-D-ribityllumazine -> Riboflavin + 4--1-D-Ribitylamino-5-aminouracil in the cytosol. 6,7-Dimethyl-8-(1-D-ribityl)lumazine:6,7-dimethyl-8-(1-D-ribityl) (EC 2.5.1.9), encoded by nmw:NMAA_0960.
- Riboflavin + ATP <-> FMN + ADP in the cytosol. ATP:riboflavin 5'-phosphotransferase (EC 2.7.1.26), encoded by sbr:SY1_23010 or nmx:NMA510612_0690.
- ATP + FMN -> FAD + PPi in the cytosol. ATP:FMN adenylyltransferase (EC 2.7.7.2), encoded by sbr:SY1_23010 or nmx:NMA510612_0690.
- H2O + FMN -> Phosphate + H+ + Riboflavin in the cytosol. Fmn Hydrolase (EC 3.1.3.-, 3.1.3.102, 3.1.3.2), encoded by erm:EYR00_04730.
- 3 H2O + GTP -> 2,5-Diamino-6-(5'-phosphoribosylamino)-4-pyrimidineone + PPi + Formate + 3 H+ in the cytosol. GTP 7,8-8,9-dihydrolase (diphosphate-forming) (EC 3.5.4.25), encoded by nmw:NMAA_0968 or nme:NMB1254.
- H2O + H+ + 2,5-Diamino-6-(5'-phosphoribosylamino)-4-pyrimidineone -> 5-Amino-6--5-phosphoribosylaminouracil + NH3 in the cytosol. 2,5-Diamino-6-hydroxy-4-(5-phosphoribosylamino)-pyrimidine 2-aminohydrolase (EC 3.5.4.26), encoded by nma:NMA0644.
- NADP + 5-Amino-6--5-phosphoribitylaminouracil <-> NADPH + H+ + 5-Amino-6--5-phosphoribosylaminouracil in the cytosol. 5-Amino-6-(5-Phosphoribitylamino)Uracil:Nadp+ 1'-Oxidoreductase (EC 1.1.1.193), encoded by nma:NMA0644.
- 5-Amino-6--5-phosphoribitylaminouracil + H2O -> 4--1-D-Ribitylamino-5-aminouracil + Phosphate in the cytosol. 5-amino-6-(5-phosphoribitylamino)uracil phosphatase (EC 3.1.3.-, 3.1.3.104), encoded by erm:EYR00_04730 or pnp:IJ22_02920.

Subsystem: Riboflavin metabolism